Pathway: Nucleotide metabolism - Serratia sp. JSRIV001
KEGG pathway serv01232
Organism: Serratia sp. JSRIV001 (Prokaryotes > Bacteria > Enterobacteria > Serratia)
The steps and any description are KEGG's general ones. This genome's genes are matched to them by orthology.
Only part of this genome's gene assignments is listed here.
Class: Pathway map

## Pyrimidine ribonucleotide biosynthesis, UMP => UDP/UTP,CDP/CTP (module M00052, complete in this genome)
Step 1: UMP <=> UDP. ATP + UMP <=> ADP + UDP (R00158, EC 2.7.4.22). Catalysed by uridylate kinase: pyrH (KGP17_21090).
Step 2: UDP <=> UTP. ATP + UDP <=> ADP + UTP (R00156, EC 2.7.4.6). Catalysed by nucleoside-diphosphate kinase: ndk (KGP17_19965).
Step 3: UTP => CTP. ATP + UTP + Ammonia <=> ADP + Orthophosphate + CTP (R00571, EC 6.3.4.2). Catalysed by CTP synthase: pyrG (KGP17_04195). Alternatively: ATP + UTP + L-Glutamine + H2O <=> ADP + Orthophosphate + CTP + L-Glutamate (R00573, EC 6.3.4.2). Catalysed by CTP synthase: pyrG.
Step 4: CTP <=> CDP. ATP + CDP <=> ADP + CTP (R00570, EC 2.7.4.6). Catalysed by nucleoside-diphosphate kinase: ndk.

## Pyrimidine deoxyribonucleotide biosynthesis, UDP => dTTP (module M00938, complete in this genome)
Step 1: UDP <=> dUDP. dUDP + Thioredoxin disulfide + H2O <=> Thioredoxin + UDP (R02018, EC 1.17.4.1). Catalysed by ribonucleoside-diphosphate reductase alpha chain: nrdA (KGP17_18050), nrdE (KGP17_20715).
Step 2: dUDP <=> dUTP. ATP + dUDP <=> ADP + dUTP (R02331, EC 2.7.4.6). Catalysed by nucleoside-diphosphate kinase: ndk.
Step 3: dUTP => dUMP. dUTP + H2O <=> dUMP + Diphosphate (R02100, EC 3.6.1.23). Catalysed by dUTP diphosphatase: dut (KGP17_26620).
Step 4: dUMP => dTMP. Reaction R02101 or R06613.
Step 5: dTMP => dTDP. Reaction R02094.
Step 6: dTDP <=> dTTP. ATP + dTDP <=> ADP + dTTP (R02093, EC 2.7.4.6). Catalysed by nucleoside-diphosphate kinase: ndk.

## Adenine ribonucleotide biosynthesis, IMP => ADP,ATP (module M00049, complete in this genome)
Step 1: IMP => N6-(1,2-Dicarboxyethyl)-AMP. Reaction R01135.
Step 2: N6-(1,2-Dicarboxyethyl)-AMP => AMP. N6-(1,2-Dicarboxyethyl)-AMP <=> Fumarate + AMP (R01083, EC 4.3.2.2). Catalysed by adenylosuccinate lyase: purB (KGP17_10970).
Step 3: AMP <=> ADP. Reaction R00127 or R00333.
Step 4: ADP <=> ATP. ATP + NDP <=> ADP + Nucleoside triphosphate (R00331, EC 2.7.4.6). Catalysed by nucleoside-diphosphate kinase: ndk.

## Deoxyribonucleotide biosynthesis, ADP/GDP/CDP/UDP => dATP/dGTP/dCTP/dUTP (module M00053, partly present)
Step 1: ADP => dADP. dADP + Thioredoxin disulfide + H2O <=> Thioredoxin + ADP (R02017, EC 1.17.4.1). Catalysed by ribonucleoside-diphosphate reductase alpha chain: nrdA, nrdE.
Step 2: dADP <=> dATP. ATP + dADP <=> ADP + dATP (R01137, EC 2.7.4.6). Catalysed by nucleoside-diphosphate kinase: ndk.
Step 3: New starting compound: GDP => dGDP. dGDP + Thioredoxin disulfide + H2O <=> GDP + Thioredoxin (R02019, EC 1.17.4.1). Catalysed by ribonucleoside-diphosphate reductase alpha chain: nrdA, nrdE.
Step 4: dGDP <=> dGTP. ATP + dGDP <=> ADP + dGTP (R01857, EC 2.7.4.6). Catalysed by nucleoside-diphosphate kinase: ndk.
Step 5: New starting compound: CDP => dCDP. dCDP + Thioredoxin disulfide + H2O <=> Thioredoxin + CDP (R02024, EC 1.17.4.1). Catalysed by ribonucleoside-diphosphate reductase alpha chain: nrdA, nrdE.
Step 6: dCDP <=> dCTP. ATP + dCDP <=> ADP + dCTP (R02326, EC 2.7.4.6). Catalysed by nucleoside-diphosphate kinase: ndk.
Step 7: New starting compound: UDP <=> dUDP. Reaction R02018 (nrdA, nrdE), as in step 1 of module M00938.
Step 8: dUDP <=> dUTP. Reaction R02331 (ndk), as in step 2 of module M00938.

## Adenine ribonucleotide degradation, AMP => Urate (module M00958, partly present)
Step 1: AMP => IMP. Reaction R00181.
Step 2: IMP => Inosine. IMP + H2O <=> Inosine + Orthophosphate (R01126, EC 3.1.3.5, 3.1.3.-). Catalysed by 5'/3'-nucleotidase: surE (KGP17_04390); GMP/IMP 5'-nucleotidase: yrfG (KGP17_25545).
Step 3: From the substrate of step 1: AMP => Adenosine. AMP + H2O <=> Adenosine + Orthophosphate (R00183, EC 3.1.3.5). Catalysed by 5'/3'-nucleotidase: surE.
Step 4: Adenosine => Inosine. Adenosine + H2O <=> Inosine + Ammonia (R01560, EC 3.5.4.4). Catalysed by adenosine deaminase: add (KGP17_12380).
Step 5: Inosine <=> Hypoxanthine. Inosine + Orthophosphate <=> Hypoxanthine + alpha-D-Ribose 1-phosphate (R01863, EC 2.4.2.1). Catalysed by purine-nucleoside phosphorylase: deoD (KGP17_03400).
Step 6: Hypoxanthine => Xanthine. Reaction R01768 or R01769.
Step 7: Xanthine => Urate. Reaction R02103 or R02107.

## Guanine ribonucleotide degradation, GMP => Urate (module M00959, partly present)
Step 1: GMP => Guanosine. GMP + H2O <=> Guanosine + Orthophosphate (R01227, EC 3.1.3.5, 3.1.3.-). Catalysed by 5'/3'-nucleotidase: surE; GMP/IMP 5'-nucleotidase: yrfG.
Step 2: Guanosine <=> Guanine. Guanosine + Orthophosphate <=> Guanine + alpha-D-Ribose 1-phosphate (R02147, EC 2.4.2.1). Catalysed by purine-nucleoside phosphorylase: deoD.
Step 3: Guanine => Xanthine. Guanine + H2O <=> Xanthine + Ammonia (R01676, EC 3.5.4.3). Catalysed by guanine deaminase: guaD (KGP17_10235).
Step 4: Xanthine => Urate. Reaction R02103 or R02107.

## Further reactions
  GDP <=> GTP. ATP + GDP <=> ADP + GTP (R00330, EC 2.7.4.6). Catalysed by nucleoside-diphosphate kinase: ndk.
  Adenine <=> AMP. AMP + Diphosphate <=> Adenine + 5-Phospho-alpha-D-ribose 1-diphosphate (R00190, EC 2.4.2.7). Catalysed by adenine phosphoribosyltransferase: apt (KGP17_06375).
  Hypoxanthine => IMP. IMP + Diphosphate <=> Hypoxanthine + 5-Phospho-alpha-D-ribose 1-diphosphate (R01132, EC 2.4.2.8). Catalysed by hypoxanthine phosphoribosyltransferase: hpt (KGP17_22015).
  dGMP => Deoxyguanosine. dGMP + H2O <=> Deoxyguanosine + Orthophosphate (R01968, EC 3.1.3.5, 3.1.3.89). Catalysed by 5'/3'-nucleotidase: surE; 5'-deoxynucleotidase: yfbR (KGP17_18265).
  Deoxyguanosine <=> Guanine. Deoxyguanosine + Orthophosphate <=> Guanine + 2-Deoxy-D-ribose 1-phosphate (R01969, EC 2.4.2.1). Catalysed by purine-nucleoside phosphorylase: deoD.
  Guanine => GMP. GMP + Diphosphate <=> Guanine + 5-Phospho-alpha-D-ribose 1-diphosphate (R01229, EC 2.4.2.22, 2.4.2.8). Catalysed by hypoxanthine phosphoribosyltransferase: hpt; xanthine phosphoribosyltransferase: gpt (KGP17_05320).
  Uracil => UMP. UMP + Diphosphate <=> Uracil + 5-Phospho-alpha-D-ribose 1-diphosphate (R00966, EC 2.4.2.9). Catalysed by uracil phosphoribosyltransferase: upp (KGP17_19540).
  UMP => Uridine. UMP + H2O <=> Uridine + Orthophosphate (R00963, EC 3.1.3.5). Catalysed by 5'/3'-nucleotidase: surE.
  Uridine => UMP. ATP + Uridine <=> ADP + UMP (R00964, EC 2.7.1.48). Catalysed by uridine kinase: udk (KGP17_08885).
  Uridine => UMP. GTP + Uridine <=> GDP + UMP (R00968, EC 2.7.1.48). Catalysed by uridine kinase: udk.
  Uridine => Uracil. Uridine + H2O <=> Uracil + D-Ribose (R01080, EC 3.2.2.3, 3.2.2.8). Catalysed by pyrimidine-specific ribonucleoside hydrolase: rihA (KGP17_07190).
  Uridine <=> Uracil. Uridine + Orthophosphate <=> Uracil + alpha-D-Ribose 1-phosphate (R01876, EC 2.4.2.2, 2.4.2.3). Catalysed by pyrimidine-nucleoside phosphorylase: KGP17_22330; uridine phosphorylase: udp (KGP17_01245).
  CMP => Cytidine. CMP + H2O <=> Cytidine + Orthophosphate (R00511, EC 3.1.3.5). Catalysed by 5'/3'-nucleotidase: surE.
  Cytidine => CMP. ATP + Cytidine <=> ADP + CMP (R00513, EC 2.7.1.48). Catalysed by uridine kinase: udk.
  CMP <=> CDP. ATP + CMP <=> ADP + CDP (R00512, EC 2.7.4.25). Catalysed by CMP/dCMP kinase: cmk (KGP17_09570).
  Cytidine => CMP. GTP + Cytidine <=> GDP + CMP (R00517, EC 2.7.1.48). Catalysed by uridine kinase: udk.
  Cytidine => Cytosine. Cytidine + H2O <=> Cytosine + D-Ribose (R02137, EC 3.2.2.8). Catalysed by pyrimidine-specific ribonucleoside hydrolase: rihA.
  Cytidine <=> Cytosine. Cytidine + Orthophosphate <=> Cytosine + alpha-D-Ribose 1-phosphate (R02296, EC 2.4.2.2). Catalysed by pyrimidine-nucleoside phosphorylase: KGP17_22330.
  dUMP => Deoxyuridine. dUMP + H2O <=> Deoxyuridine + Orthophosphate (R02102, EC 3.1.3.5, 3.1.3.89). Catalysed by 5'/3'-nucleotidase: surE; 5'-deoxynucleotidase: yfbR.
  dCMP => Deoxycytidine. dCMP + H2O <=> Deoxycytidine + Orthophosphate (R01664, EC 3.1.3.5, 3.1.3.89). Catalysed by 5'/3'-nucleotidase: surE; 5'-deoxynucleotidase: yfbR.
  dCMP <=> dCDP. ATP + dCMP <=> ADP + dCDP (R01665, EC 2.7.4.25). Catalysed by CMP/dCMP kinase: cmk.
  dCTP => dUTP. dCTP + H2O <=> dUTP + Ammonia (R02325, EC 3.5.4.13). Catalysed by dCTP deaminase: dcd (KGP17_08890).
  dTMP => Thymidine. dTMP + H2O <=> Thymidine + Orthophosphate (R01569, EC 3.1.3.5, 3.1.3.89). Catalysed by 5'/3'-nucleotidase: surE; 5'-deoxynucleotidase: yfbR.
  Thymidine <=> Thymine. Thymidine + Orthophosphate <=> Thymine + 2-Deoxy-D-ribose 1-phosphate (R01570, EC 2.4.2.2, 2.4.2.4). Catalysed by pyrimidine-nucleoside phosphorylase: KGP17_22330; thymidine phosphorylase: deoA (KGP17_03390).
  dTTP => dTMP. dTTP + H2O <=> dTMP + Diphosphate (R11323, EC 3.6.1.9, 3.6.1.-). Catalysed by nucleoside triphosphate diphosphatase: mazG (KGP17_04190); nucleoside triphosphate pyrophosphatase: maf (KGP17_24495).
  Adenosine <=> Adenine. Adenosine + Orthophosphate <=> Adenine + alpha-D-Ribose 1-phosphate (R01561, EC 2.4.2.1). Catalysed by purine-nucleoside phosphorylase: deoD.
  Xanthine => Xanthosine 5'-phosphate. Xanthosine 5'-phosphate + Diphosphate <=> Xanthine + 5-Phospho-alpha-D-ribose 1-diphosphate (R02142, EC 2.4.2.22, 2.4.2.8). Catalysed by hypoxanthine phosphoribosyltransferase: hpt; xanthine phosphoribosyltransferase: gpt.
  Xanthosine 5'-phosphate => Xanthosine. Xanthosine 5'-phosphate + H2O <=> Xanthosine + Orthophosphate (R02719, EC 3.1.3.5). Catalysed by 5'/3'-nucleotidase: surE.
  Xanthosine <=> Xanthine. Xanthosine + Orthophosphate <=> Xanthine + alpha-D-Ribose 1-phosphate (R02297, EC 2.4.2.1). Catalysed by purine-nucleoside phosphorylase: deoD.
  ATP => AMP. ATP + H2O <=> AMP + Diphosphate (R00087, EC 3.6.1.9). Catalysed by nucleoside triphosphate diphosphatase: mazG.
  ATP => dATP. ATP + Formate <=> dATP + CO2 + H2O (R11634, EC 1.1.98.6). Catalysed by ribonucleoside-triphosphate reductase (formate): nrdD (KGP17_02535).
  GTP => GMP. GTP + H2O <=> GMP + Diphosphate (R00426, EC 3.6.1.9). Catalysed by nucleoside triphosphate diphosphatase: mazG.
  GTP => dGTP. GTP + Formate <=> dGTP + CO2 + H2O (R11633, EC 1.1.98.6). Catalysed by ribonucleoside-triphosphate reductase (formate): nrdD.
  UTP => UMP. UTP + H2O <=> UMP + Diphosphate (R00662, EC 3.6.1.9, 3.6.1.-). Catalysed by nucleoside triphosphate diphosphatase: mazG; nucleoside triphosphate pyrophosphatase: maf.
  UTP => dUTP. UTP + Formate <=> dUTP + CO2 + H2O (R11635, EC 1.1.98.6). Catalysed by ribonucleoside-triphosphate reductase (formate): nrdD.
  CTP => CMP. CTP + H2O <=> CMP + Diphosphate (R00515, EC 3.6.1.9, 3.6.1.-). Catalysed by nucleoside triphosphate diphosphatase: mazG; nucleoside triphosphate pyrophosphatase: maf.
  CTP => dCTP. CTP + Formate <=> dCTP + CO2 + H2O (R11636, EC 1.1.98.6). Catalysed by ribonucleoside-triphosphate reductase (formate): nrdD.
  dIDP <=> dITP. ATP + dIDP <=> ADP + dITP (R03530, EC 2.7.4.6). Catalysed by nucleoside-diphosphate kinase: ndk.
  2'-Deoxyinosine 5'-phosphate => Deoxyinosine. 2'-Deoxyinosine 5'-phosphate + H2O <=> Deoxyinosine + Orthophosphate (R12958, EC 3.1.3.5, 3.1.3.89). Catalysed by 5'/3'-nucleotidase: surE; 5'-deoxynucleotidase: yfbR.
  Deoxyinosine <=> Hypoxanthine. Deoxyinosine + Orthophosphate <=> Hypoxanthine + 2-Deoxy-D-ribose 1-phosphate (R02748, EC 2.4.2.1). Catalysed by purine-nucleoside phosphorylase: deoD.
  IDP <=> ITP. ATP + IDP <=> ADP + ITP (R00722, EC 2.7.4.6). Catalysed by nucleoside-diphosphate kinase: ndk.
  dAMP => Deoxyadenosine. dAMP + H2O <=> Deoxyadenosine + Orthophosphate (R02088, EC 3.1.3.5, 3.1.3.89). Catalysed by 5'/3'-nucleotidase: surE; 5'-deoxynucleotidase: yfbR.
  Deoxyadenosine => Deoxyinosine. Deoxyadenosine + H2O <=> Deoxyinosine + Ammonia (R02556, EC 3.5.4.4). Catalysed by adenosine deaminase: add.
  Deoxyadenosine <=> Adenine. Deoxyadenosine + Orthophosphate <=> Adenine + 2-Deoxy-D-ribose 1-phosphate (R02557, EC 2.4.2.1). Catalysed by purine-nucleoside phosphorylase: deoD.

## Modules complete in this genome
  Adenine ribonucleotide biosynthesis, IMP => ADP,ATP (M00049)
  Pyrimidine ribonucleotide biosynthesis, UMP => UDP/UTP,CDP/CTP (M00052)
  Pyrimidine deoxyribonucleotide biosynthesis, UDP => dTTP (M00938)
